One subsystem of The Consensus Genome-Scale Metabolic Model of Yeast (hongzhonglu/Unified_Yeast_GEMs_Database), a genome-scale metabolic model of Saccharomyces cerevisiae S288C: 6 reactions and 73 genes.

1. L-Tyrosine:oxygen oxidoreductase (deaminating), EC 1.4.3.2
   H2O + L-tyrosine + oxygen → 3-(4-hydroxyphenyl)pyruvate + ammonium + hydrogen peroxide  (cytoplasm)
   Genes: Fusarium_graminearum@Seq_1473 or Neurospora_crassa@Seq_10341 or Aspergillus_nidulans@Seq_10057

2. L-tyrosine carboxy-lyase (tyramine-forming), EC 4.1.1.25, 4.1.1.28
   H+ + L-tyrosine → CO2 + tyramine  (cytoplasm)
   Genes: Fusarium_graminearum@Seq_13095 or Lipomyces_starkeyi@Seq_3777 or Fusarium_graminearum@Seq_7817 or Fusarium_graminearum@Seq_13318

3. "Monophenol,L-dopa:oxygen oxidoreductase", EC 1.14.13.-, 1.14.18.1
   H+ + NADH + oxygen + tyramine → H2O + NAD + dopamine  (cytoplasm)
   Genes: Fusarium_graminearum@Seq_10550 or Botrytis_cinerea@Seq_9919 or Fusarium_graminearum@Seq_3309 or Fusarium_graminearum@Seq_10944 or Arthrobotrys_oligospora@Seq_11262 or Aspergillus_nidulans@Seq_10290 or Arthrobotrys_oligospora@Seq_7636 or Arthrobotrys_oligospora@Seq_4268 or Sclerotinia_sclerotiorum@Seq_6388 or Xylona_heveae@Seq_4731 or Botrytis_cinerea@Seq_90 or Coccidioides_immitis@Seq_4215 or Neurospora_crassa@Seq_9650 or Stagonospora_nodorum@Seq_4178 or Stagonospora_nodorum@Seq_8506 or Arthrobotrys_oligospora@Seq_7587 or Aspergillus_nidulans@Seq_1698 or Neurospora_crassa@Seq_2482 or yHMPu5000034670_Blastobotrys_proliferans@Seq_1474 or Stagonospora_nodorum@Seq_771 or Neurospora_crassa@Seq_2154 or Aspergillus_nidulans@Seq_5160 or Botrytis_cinerea@Seq_5336 or Arthrobotrys_oligospora@Seq_9149 or yHMPu5000034670_Blastobotrys_proliferans@Seq_4912 or Botrytis_cinerea@Seq_11792 or Stagonospora_nodorum@Seq_7573 or Aspergillus_nidulans@Seq_2434 or Aspergillus_nidulans@Seq_1142 or yHMPu5000034754_Lipomyces_arxii@Seq_3172 or Aspergillus_nidulans@Seq_766 or Arthrobotrys_oligospora@Seq_187 or Aspergillus_nidulans@Seq_699 or Botrytis_cinerea@Seq_6490

4. "4-(2-Aminoethyl)-1,2-benzenediol:oxygen oxidoreductase(deaminating)(flavin-containing)", EC 1.4.3.21, 1.4.3.4, 1.4.9.2, 1.4.99.4
   H2O + oxygen + dopamine → ammonium + hydrogen peroxide + 3,4-dihydroxyphenylacetaldehyde  (cytoplasm)
   Genes: yHMPu5000034635_Nadsonia_fulvescens@Seq_2181 or Metschnikowia_matae_maris@Seq_454 or yHMPu5000035687_Cyberlindnera_suaveolens@Seq_1178 or Fusarium_graminearum@Seq_11028 or yHMPu5000041840_Candida_wancherniae@Seq_3955 or yHMPu5000035675_Kregervanrija_fluxuum@Seq_1536 or yHMPu5000035703_Cyberlindnera_americana@Seq_3465 or Metschnikowia_matae_maris@Seq_5692 or Fusarium_graminearum@Seq_2075 or Fusarium_graminearum@Seq_28 or yHMPu5000035268_Wickerhamomyces_hampshirensis@Seq_5792 or Botrytis_cinerea@Seq_16078 or Metschnikowia_bicuspidata@Seq_1748 or Metschnikowia_matae@Seq_6718 or Metschnikowia_matae@Seq_1829 or Metschnikowia_bicuspidata@Seq_2201 or Fusarium_graminearum@Seq_9299 or Spathaspora_hagerdaliae@Seq_3017 or Stagonospora_nodorum@Seq_7372 or Metschnikowia_dekortum@Seq_4089 or yHMPu5000035011_Candida_pyralidae@Seq_1410 or Coccidioides_immitis@Seq_2823 or Metschnikowia_ipomoeae@Seq_2058 or yHMPu5000035282_Trigonopsis_vinaria@Seq_5166 or Xylona_heveae@Seq_7565 or Kluyveromyces_lactis@Seq_1820 or Babjeviella_inositovora@Seq_3257 or Metschnikowia_ipomoeae@Seq_5638 or yHMPu5000034631_Martiniozyma_abiesophila@Seq_11347 or Xylona_heveae@Seq_3440 or yHMPu5000035279_Tortispora_starmeri@Seq_3623 or Saitoella_complicata@Seq_1412

5. L-Tyrosine:oxygen oxidoreductase, EC 1.14.18.1
   2 H+ + L-tyrosine + oxygen → H2O + L-dopa  (cytoplasm)
   Genes: Fusarium_graminearum@Seq_10550 or Botrytis_cinerea@Seq_9919 or Fusarium_graminearum@Seq_3309 or Fusarium_graminearum@Seq_10944 or Arthrobotrys_oligospora@Seq_11262 or Aspergillus_nidulans@Seq_10290 or Arthrobotrys_oligospora@Seq_7636 or Arthrobotrys_oligospora@Seq_4268 or Sclerotinia_sclerotiorum@Seq_6388 or Xylona_heveae@Seq_4731 or Botrytis_cinerea@Seq_90 or Coccidioides_immitis@Seq_4215 or Neurospora_crassa@Seq_9650 or Stagonospora_nodorum@Seq_4178 or Stagonospora_nodorum@Seq_8506 or Arthrobotrys_oligospora@Seq_7587 or Aspergillus_nidulans@Seq_1698 or Neurospora_crassa@Seq_2482 or yHMPu5000034670_Blastobotrys_proliferans@Seq_1474 or Stagonospora_nodorum@Seq_771 or Neurospora_crassa@Seq_2154 or Aspergillus_nidulans@Seq_5160 or Botrytis_cinerea@Seq_5336 or Arthrobotrys_oligospora@Seq_9149 or yHMPu5000034670_Blastobotrys_proliferans@Seq_4912 or Botrytis_cinerea@Seq_11792 or Stagonospora_nodorum@Seq_7573 or Aspergillus_nidulans@Seq_2434 or Aspergillus_nidulans@Seq_1142 or yHMPu5000034754_Lipomyces_arxii@Seq_3172 or Aspergillus_nidulans@Seq_766 or Arthrobotrys_oligospora@Seq_187 or Aspergillus_nidulans@Seq_699 or Botrytis_cinerea@Seq_6490

6. "3,4-Dihydroxy-L-phenylalanine carboxy-lyase", EC 4.1.1.25, 4.1.1.28
   H+ + L-dopa → CO2 + dopamine  (cytoplasm)
   Genes: Fusarium_graminearum@Seq_13095 or Lipomyces_starkeyi@Seq_3777 or Fusarium_graminearum@Seq_7817 or Fusarium_graminearum@Seq_13318

Genes: yHMPu5000034635_Nadsonia_fulvescens@Seq_2181, Metschnikowia_matae_maris@Seq_454, yHMPu5000035687_Cyberlindnera_suaveolens@Seq_1178, Fusarium_graminearum@Seq_11028, yHMPu5000041840_Candida_wancherniae@Seq_3955, yHMPu5000035675_Kregervanrija_fluxuum@Seq_1536, yHMPu5000035703_Cyberlindnera_americana@Seq_3465, Metschnikowia_matae_maris@Seq_5692, Fusarium_graminearum@Seq_2075, Fusarium_graminearum@Seq_28, yHMPu5000035268_Wickerhamomyces_hampshirensis@Seq_5792, Botrytis_cinerea@Seq_16078, Metschnikowia_bicuspidata@Seq_1748, Metschnikowia_matae@Seq_6718, Metschnikowia_matae@Seq_1829, Metschnikowia_bicuspidata@Seq_2201, Fusarium_graminearum@Seq_9299, Spathaspora_hagerdaliae@Seq_3017, Stagonospora_nodorum@Seq_7372, Metschnikowia_dekortum@Seq_4089, yHMPu5000035011_Candida_pyralidae@Seq_1410, Coccidioides_immitis@Seq_2823, Metschnikowia_ipomoeae@Seq_2058, yHMPu5000035282_Trigonopsis_vinaria@Seq_5166, Xylona_heveae@Seq_7565, Kluyveromyces_lactis@Seq_1820, Babjeviella_inositovora@Seq_3257, Metschnikowia_ipomoeae@Seq_5638, yHMPu5000034631_Martiniozyma_abiesophila@Seq_11347, Xylona_heveae@Seq_3440, yHMPu5000035279_Tortispora_starmeri@Seq_3623, Saitoella_complicata@Seq_1412, Fusarium_graminearum@Seq_1473, Neurospora_crassa@Seq_10341, Aspergillus_nidulans@Seq_10057, Fusarium_graminearum@Seq_13095, Lipomyces_starkeyi@Seq_3777, Fusarium_graminearum@Seq_7817, Fusarium_graminearum@Seq_13318, Fusarium_graminearum@Seq_10550, Botrytis_cinerea@Seq_9919, Fusarium_graminearum@Seq_3309, Fusarium_graminearum@Seq_10944, Arthrobotrys_oligospora@Seq_11262, Aspergillus_nidulans@Seq_10290, Arthrobotrys_oligospora@Seq_7636, Arthrobotrys_oligospora@Seq_4268, Sclerotinia_sclerotiorum@Seq_6388, Xylona_heveae@Seq_4731, Botrytis_cinerea@Seq_90, Coccidioides_immitis@Seq_4215, Neurospora_crassa@Seq_9650, Stagonospora_nodorum@Seq_4178, Stagonospora_nodorum@Seq_8506, Arthrobotrys_oligospora@Seq_7587, Aspergillus_nidulans@Seq_1698, Neurospora_crassa@Seq_2482, yHMPu5000034670_Blastobotrys_proliferans@Seq_1474, Stagonospora_nodorum@Seq_771, Neurospora_crassa@Seq_2154, Aspergillus_nidulans@Seq_5160, Botrytis_cinerea@Seq_5336, Arthrobotrys_oligospora@Seq_9149, yHMPu5000034670_Blastobotrys_proliferans@Seq_4912, Botrytis_cinerea@Seq_11792, Stagonospora_nodorum@Seq_7573, Aspergillus_nidulans@Seq_2434, Aspergillus_nidulans@Seq_1142, yHMPu5000034754_Lipomyces_arxii@Seq_3172, Aspergillus_nidulans@Seq_766, Arthrobotrys_oligospora@Seq_187, Aspergillus_nidulans@Seq_699, Botrytis_cinerea@Seq_6490

Subsystem: Isoquinoline alkaloid biosynthesis